A KEGG organism pathway
Organism: Microbacterium sp. HA-8 (Prokaryotes > Bacteria > Actinomycetota > Microbacterium)
Derived from the reference map by orthology, which does not show that the pathway is active here.

[Reactions]
L-Selenocysteine => L-Alanine + Hydrogen selenide. L-Selenocysteine + Reduced acceptor <=> Hydrogen selenide + L-Alanine + Acceptor (R03599, EC 4.4.1.16). Catalysed by cysteine desulfurase / selenocysteine lyase: AB2L57_00410.
Selenate => Adenylyl selenate. ATP + Selenate <=> Diphosphate + Adenylyl selenate (R04929, EC 2.7.7.4). Catalysed by sulfate adenylyltransferase subunit 1: AB2L57_16860; sulfate adenylyltransferase subunit 2: cysD (AB2L57_16855).
L-Selenocystathionine => Selenohomocysteine. L-Selenocystathionine + H2O <=> Selenohomocysteine + Ammonia + Pyruvate (R04941, EC 4.4.1.13). Catalysed by cysteine-S-conjugate beta-lyase: AB2L57_08870.
Selenohomocysteine => L-Selenomethionine. Selenohomocysteine + 5-Methyltetrahydropteroyltri-L-glutamate <=> L-Selenomethionine + Tetrahydropteroyltri-L-glutamate (R09365, EC 2.1.1.14). Catalysed by 5-methyltetrahydropteroyltriglutamate--homocysteine methyltransferase: AB2L57_05025.
L-Selenomethionine => Selenomethionyl-tRNA(Met). ATP + L-Selenomethionine + tRNA(Met) <=> AMP + Diphosphate + Selenomethionyl-tRNA(Met) (R04773, EC 6.1.1.10). Catalysed by methionyl-tRNA synthetase: metG (AB2L57_06605).
Selenate => Selenite. Selenite + H2O + Ferricytochrome c <=> Selenate + Ferrocytochrome c (R07229, EC 1.97.1.9). Catalysed by putative selenate reductase molybdopterin-binding subunit: AB2L57_00565.
Selenite => Hydrogen selenide. Hydrogen selenide + 3 NADP+ + 3 H2O <=> Selenite + 3 NADPH + 5 H+ (R03596, EC 1.8.1.9). Catalysed by thioredoxin reductase (NADPH): trxB (AB2L57_17715).
Methylselenic acid => Methaneselenol. 2 NADPH + 2 H+ + Methylselenic acid <=> 2 NADP+ + 2 H2O + Methaneselenol (R09372, EC 1.8.1.9). Catalysed by thioredoxin reductase (NADPH): trxB.

This pathway is Selenocompound metabolism - Microbacterium sp. HA-8.
KEGG pathway mici00450
Class: Metabolism > Metabolism of other amino acids
